Vitamin B2 metabolism in Enterococcus faecalis B4018
Subsystem of AGORA2 Enterococcus faecalis B4018, a genome-scale metabolic model of Enterococcus faecalis B4018, version 2.01. It holds 6 reactions and 7 genes.

1. Ferroxidase, EC 1.16.3.1
   4 Fe2+ + 4 H+ + O2 -> 4 Fe3+ + 2 H2O  (cytosol)
   Genes: SQ7_RS05990 or SQ7_RS18560

2. GTP diphosphokinase, EC 2.7.6.5
   ATP + GTP -> AMP + Guanosine 3-diphosphate 5-triphosphate + H+  (cytosol)
   Genes: SQ7_RS12580 or SQ7_RS15500

3. 5-Nucleotidase (dTMP), EC 3.1.3.35, 3.1.3.5, 3.1.3.89
   H2O + NMN -> phosphate + N-Ribosylnicotinamide  (cytosol)
   Genes: SQ7_RS04425

4. pyrimidine phosphatase, EC 3.1.3.-
   5-Amino-6-(5-phosphoribitylamino)uracil + H2O -> 4-(1-D-Ribitylamino)-5-aminouracil + phosphate  (cytosol)
   Genes: 1157400.3.1050.peg

5. Riboflavin Kinase, EC 2.7.1.26
   ATP + Riboflavin -> ADP + FMN + H+  (cytosol)
   Genes: 1157400.3.1294_17_19.peg

6. FMN Adenylyltransferase, EC 2.7.7.2
   ATP + FMN + H+ -> FAD + Diphosphate  (cytosol)
   Genes: 1157400.3.1294_17_19.peg

Genes: SQ7_RS05990, SQ7_RS18560, 1157400.3.1294_17_19.peg, SQ7_RS12580, SQ7_RS15500, SQ7_RS04425, 1157400.3.1050.peg